Arachidonic acid metabolism in Bacteroidales bacterium H5 (metagenomic species pangenome msp_0428)
Subsystem of Gut microbiome atlas model msp_0428, a genome-scale metabolic model of Bacteroidales bacterium H5 (metagenomic species pangenome msp_0428). It holds 3 reactions.
The model file names no subsystems; reactions are grouped by the subsystem or pathway that their identifiers have in BiGG, VMH, KEGG or MetaCyc, so a group may be only a fragment of its pathway.

1. (5Z,13E)-(15S)-9alpha,11alpha,15-Trihydroxyprosta-5,13-, EC 1.1.1.196, 1.1.1.141
   NADH + H+ + 15-Keto-PGF2a -> NAD + PGF2a  (cytosol)

2. Glutathione: 5-HPETE oxidoreductase, EC 1.11.1.9
   2 GSH + 5(S)-HPETE -> H2O + Oxidized glutathione + 5-HETE  (cytosol)

3. Glutathione: 15-HPETE oxidoreductase, EC 1.11.1.9
   2 GSH + 15(S)-HPETE -> H2O + Oxidized glutathione + 15(S)-HETE  (cytosol)